De Novo Triacylglycerol Biosynthesis TG(i-24:0/20:0/i-18:0) (SMP0042735, PW043639)

Organism: Homo sapiens
Category: Metabolite Pathway / Metabolic

Summary
A triglyceride (TG, triacylglycerol, TAG, or triacylglyceride) is an ester derived from glycerol and three fatty acids. Triglycerides are the main constituents of body fat in humans and other animals, as well as vegetable fat. They are also present in the blood to enable the bidirectional transference of adipose fat and blood glucose from the liver, and are a major component of human skin oils. (Wikipedia) De novo biosynthesis of triglycerides is also known as the phosphatidic acid pathway, and it is mainly associated with the liver and adipose tissue. All membrane-localized enzymes are coloured dark green in the image. First, dihydroxyacetone phosphate (or glycerone phosphate) from glycolysis is used by the cytosolic enzyme glycerol-3-phosphate dehydrogenase [NAD(+)] to synthesize sn-glycerol 3-phosphate. Second, the mitochondrial outer membrane enzyme glycerol-3-phosphate acyltransferase esterifies an acyl-group to the sn-1 position of sn-glycerol 3-phosphate to form 1-acyl-sn-glycerol 3-phosphate (lysophosphatidic acid or LPA). The next three steps are localized to the endoplasmic reticulum membrane. The enzyme 1-acyl-sn-glycerol-3-phosphate acyltransferase converts LPA into phosphatidic acid (1,2-diacyl-sn-glycerol 3-phosphate) by esterifying an acyl-group to the sn-2 position of the glycerol backbone. Next, magnesium-dependent phosphatidate phosphatase catalyzes the conversion of phosphatidic acid into diacylglycerol. Last, the enzyme diacylglycerol O-acyltransferase synthesizes triacylglycerol from diacylglycerol and a fatty acyl-CoA.

Steps
1. NADH + Dihydroxyacetone phosphate + Hydrogen Ion => NAD + Glycerol 3-phosphate; enzyme: Glycerol-3-phosphate dehydrogenase [NAD(+)], cytoplasmic (GPD1)
2. Isotetracosanoyl-CoA + Glycerol 3-phosphate => Coenzyme A + LPA(i-24:0/0:0); enzyme: Glycerol-3-phosphate acyltransferase 1, mitochondrial (GPAM)
3. Eicosanoyl-CoA + LPA(i-24:0/0:0) => Coenzyme A + PA(i-24:0/20:0); enzyme: 1-acyl-sn-glycerol-3-phosphate acyltransferase alpha (AGPAT1)
4. Water + PA(i-24:0/20:0) => DG(i-24:0/20:0/0:0) + Phosphate; enzyme: Phosphatidate phosphatase LPIN1 (LPIN1)
5. DG(i-24:0/20:0/0:0) + Isooctadecanoyl-CoA => Coenzyme A + TG(i-24:0/20:0/i-18:0); enzyme: Diacylglycerol O-acyltransferase 1 (DGAT1)

Linked pathways
Glycolysis via Dihydroxyacetone phosphate

Proteins
Glycerol-3-phosphate acyltransferase 1, mitochondrial (GPAM, Q9HCL2); Glycerol-3-phosphate dehydrogenase [NAD(+)], cytoplasmic (GPD1, P21695); 1-acyl-sn-glycerol-3-phosphate acyltransferase alpha (AGPAT1, Q99943); Diacylglycerol O-acyltransferase 1 (DGAT1, O75907); Phosphatidate phosphatase LPIN1 (LPIN1, Q14693)

Metabolites
Coenzyme A; DG(i-24:0/20:0/0:0); Dihydroxyacetone phosphate; Eicosanoyl-CoA; Glycerol 3-phosphate; Hydrogen Ion; Isooctadecanoyl-CoA; Isotetracosanoyl-CoA; LPA(i-24:0/0:0); NAD; NADH; PA(i-24:0/20:0); Phosphate; TG(i-24:0/20:0/i-18:0); Water

References
PMID 18238778, PMID 21873652, PMID 16214399, PMID 8944226, PMID 24549054, PMID 7772607, PMID 14702039, PMID 17974005